GCA_000024265.1 (dienerlab/2026_strain_course): 3,4,6-trichlorocatechol degradation
Organism: an organism or community that the file does not name
3 reactions and 1 gene.

reaction | equation | compartment | EC | gene rule | PMID
rxn02141_c0: 3-oxoadipate:NAD+ oxidoreductase | H+ + NADH + Maleylacetate => NAD + 3-Oxoadipate | cytosol | 1.3.1.32 | CP001726_1_1834 | -
rxn02142_c0: 3-oxoadipate:NADP+ oxidoreductase | H+ + NADPH + Maleylacetate => NADP + 3-Oxoadipate | cytosol | 1.3.1.32 | CP001726_1_1834 | -
rxn16086_c0: maleylacetate reductase | H+ + NADH + 5-Methylmaleylacetate => NAD + 2-Methyl-3-oxoadipate | cytosol | 1.3.1.32 | CP001726_1_1834 | -